Organism: Saccharomyces cerevisiae S288C
Source: YMDB

## Proteins
Probable 1-acyl-sn-glycerol-3-phosphate acyltransferase (SLC1, YDL052C, P33333); Glycerol-3-phosphate O-acyltransferase 1 (GPT1, YBL011W, P32784); Glycerol-3-phosphate O-acyltransferase 2 (GPT2, YKR067W, P36148); Lysophospholipid acyltransferase (ALE1, YOR175C, Q08548); CDP-diacylglycerol--glycerol-3-phosphate 3-phosphatidyltransferase (PGS1, YCL004W, P25578); Phosphatidate cytidylyltransferase (CDS1, YBR029C, P38221); Cardiolipin synthase (CRD1, YDL142C, Q07560); Lipase 5 (TGL5, YOR081C, Q12043); Lipase 4 (TGL4, YKR089C, P36165); Phosphatidylglycerophosphatase GEP4, mitochondrial (GEP4, YHR100C, P38812); Taz1p (N1NWI7); Cld1p (N1P9W4); Mitochondrial distribution and morphology protein 35 (MDM35, YKL053C-A, O60200); Mitochondrial distribution and morphology protein 10 (MDM10, YAL010C, P18409); Maintenance of mitochondrial morphology protein 1 (MMM1, YLL006W, P41800); Mitochondrial distribution and morphology protein 34 (MDM34, YGL219C, P53083); Phosphatidate cytidylyltransferase, mitochondrial (TAM41, YGR046W, P53230); Protein UPS1, mitochondrial (UPS1, YLR193C, Q05776); Lysophosphatidic acid:oleoyl-CoA acyltransferase 1 (LOA1, YPR139C, Q06508); Mitochondrial distribution and morphology protein 12 (MDM12, YOL009C, Q92328)

## Metabolites
Coenzyme A; Glycerol 3-phosphate; Pyrophosphate; LPA(16:0/0:0); Cytidine triphosphate; Palmityl-CoA; Dihydroxyacetone phosphate; Cytidine monophosphate; NADPH; NADP; hexadec-2-enoyl-CoA; palmitoyl-CoA; hydron; water; phosphate; PA(16:0/16:1(9Z)); CL(14:0/14:0/18:1(9Z)/26:0); 1-MLCL(0:0/14:0/14:0/18:1(9Z)); 2-MLCL(14:0/14:0/18:1(9Z)/0:0); CDP-DG(14:0/14:0); CDP-DG(18:1(9Z)/26:0); PA(14:0/14:0); PG(14:0/14:0); Glycerone phosphate; PGP(14:0/14:0)

## Reactions of these enzymes among the pathway's metabolites
1. PA(14:0/14:0) + hydron + Cytidine triphosphate => Pyrophosphate + CDP-DG(14:0/14:0); enzyme: Phosphatidate cytidylyltransferase (CDS1), Phosphatidate cytidylyltransferase, mitochondrial (TAM41)
2. CDP-DG(14:0/14:0) + Glycerol 3-phosphate => PGP(14:0/14:0) + hydron + Cytidine monophosphate; enzyme: CDP-diacylglycerol--glycerol-3-phosphate 3-phosphatidyltransferase (PGS1)
3. PGP(14:0/14:0) + water => phosphate + PG(14:0/14:0); enzyme: Phosphatidylglycerophosphatase GEP4, mitochondrial (GEP4)
4. PG(14:0/14:0) + CDP-DG(18:1(9Z)/26:0) => Cytidine monophosphate + Hydrogen Ion + CL(14:0/14:0/18:1(9Z)/26:0); enzyme: Cardiolipin synthase (CRD1)
5. CL(14:0/14:0/18:1(9Z)/26:0) => 1-MLCL(0:0/14:0/14:0/18:1(9Z)); enzyme: Cld1p (N1P9W4)
6. 2-MLCL(14:0/14:0/18:1(9Z)/0:0) => CL(14:0/14:0/18:1(9Z)/26:0); enzyme: Taz1p (N1NWI7)

Pathway: Cardiolipin Biosynthesis CL(14:0/14:0/18:1(9Z)/26:0) (PW008245)